AGORA 1.03 Ruminococcus sp. SR1/5: Glycolysis/gluconeogenesis
Organism: Ruminococcus sp. SR1/5
32 reactions and 33 genes.

- H2O + Salicin 6-phosphate -> 2-(Hydroxymethyl)phenol + D-Glucose 6-phosphate in the cytosol. 6-phospho-beta-glucosidase (EC 3.2.1.86), encoded by 657323.3.peg.1294 or 657323.3.peg.2275.
- D-Glucose 6-phosphate <-> beta-D-glucose 6-phosphate in the cytosol. alpha-D-Glucose 6-phosphate ketol-isomerase (EC 5.1.3.15, 5.3.1.9), encoded by 657323.3.peg.731.
- beta-D-glucose 6-phosphate <-> D-Fructose 6-phosphate in the cytosol. beta-D-Glucose 6-phosphate ketol-isomerase (EC 5.3.1.9), encoded by 657323.3.peg.731.
- ATP + D-Fructose 6-phosphate -> ADP + D-Fructose 1,6-bisphosphate + H+ in the cytosol. Phosphofructokinase (EC 2.7.1.11), encoded by 657323.3.peg.1298 or 657323.3.peg.2734 or 657323.3.peg.3370.
- D-Fructose 1,6-bisphosphate <-> Dihydroxyacetone phosphate + Glyceraldehyde 3-phosphate in the cytosol. Fructose-Bisphosphate Aldolase (EC 4.1.2.13), encoded by 657323.3.peg.3296 or 657323.3.peg.3507.
- Dihydroxyacetone phosphate <-> Glyceraldehyde 3-phosphate in the cytosol. Triose-Phosphate Isomerase (EC 5.3.1.1), encoded by 657323.3.peg.3095.
- Glyceraldehyde 3-phosphate + NAD+ + phosphate <-> 3-Phospho-D-glyceroyl phosphate + H+ + NADH in the cytosol. Glyceraldehyde-3-Phosphate Dehydrogenase (EC 1.2.1.12, 1.2.1.59), encoded by 657323.3.peg.3093.
- 3-Phospho-D-glyceroyl phosphate + H2O -> 3-Phospho-D-glycerate + H+ + phosphate in the cytosol. Acylphosphatase (EC 3.6.1.7), encoded by 657323.3.peg.1141.
- 3-Phospho-D-glycerate + ATP <-> 3-Phospho-D-glyceroyl phosphate + ADP in the cytosol. Phosphoglycerate Kinase (EC 2.7.2.3), encoded by 657323.3.peg.3094.
- D-Glycerate 2-phosphate <-> 3-Phospho-D-glycerate in the cytosol. Phosphoglycerate Mutase (EC 5.4.2.1, 5.4.2.11, 5.4.2.12), encoded by 657323.3.peg.3101.
- D-Fructose 1,6-bisphosphate + H2O -> D-Fructose 6-phosphate + phosphate in the cytosol. Fructose-Bisphosphatase (EC 3.1.3.11), encoded by 657323.3.peg.44.
- D-Glucose 6-phosphate <-> D-Fructose 6-phosphate in the cytosol. Glucose-6-Phosphate Isomerase (EC 5.3.1.9), encoded by 657323.3.peg.731.
- H2O + Salicin 6-phosphate -> 2-(Hydroxymethyl)phenol + beta-D-glucose 6-phosphate in the cytosol. Salicin 6 phosphate glucohydrolase, encoded by 657323.3.peg.1294 or 657323.3.peg.2275.
- Arbutin 6-phosphate + H2O -> D-Glucose 6-phosphate + Hydroquinone in the cytosol. Arbutin 6-phosphate glucohydrolase (EC 3.2.1.86), encoded by 657323.3.peg.1294 or 657323.3.peg.2275.
- Arbutin 6-phosphate + H2O -> beta-D-glucose 6-phosphate + Hydroquinone in the cytosol. Arbutin 6-phosphate glucohydrolase, encoded by 657323.3.peg.1294 or 657323.3.peg.2275.
- ethanol + NAD+ <-> acetaldehyde + H+ + NADH in the cytosol. alcohol dehydrogenase (ethanol) (EC 1.1.1.1, 1.1.1.71), encoded by 657323.3.peg.1668 or 657323.3.peg.1821 or 657323.3.peg.2005 or 657323.3.peg.2054 or 657323.3.peg.3475.
- acetaldehyde + H2O + NAD+ -> acetate + 2 H+ + NADH in the cytosol. Aldehyde Dehydrogenase (Acetaldehyde, NAD) (EC 1.2.1.3, 1.2.1.5), encoded by 657323.3.peg.3476.
- D-Glyceraldehyde + H2O + NAD+ -> D-glycerate + 2 H+ + NADH in the cytosol. aldehyde dehydrogenase D glyceraldehyde NAD, encoded by 657323.3.peg.3476.
- 6-Phospho-beta-D-glucosyl-(1,4)-D-glucose + H2O -> D-Glucose 6-phosphate + D-glucose in the cytosol. 6-phospho-beta-glucosidase, encoded by 657323.3.peg.1294 or 657323.3.peg.2275.
- beta D-glucose <-> D-glucose in the cytosol. aldose 1-epimerase (glucose), reversible, encoded by 657323.3.peg.2774.
- ATP + D-glucose -> ADP + D-Glucose 6-phosphate + H+ in the cytosol. Hexokinase (D-Glucose:ATP) (EC 2.7.1.1, 2.7.1.2), encoded by 657323.3.peg.1643.
- D-Glycerate 2-phosphate <-> H2O + Phosphoenolpyruvate in the cytosol. Enolase (EC 4.2.1.11), encoded by 657323.3.peg.1424 or 657323.3.peg.2834.
- ADP + H+ + Phosphoenolpyruvate -> ATP + pyruvate in the cytosol. Pyruvate Kinase (EC 2.7.1.40), encoded by 657323.3.peg.823.
- (S)-lactate + NAD+ <-> H+ + NADH + pyruvate in the cytosol. L-Lactate Dehydrogenase (EC 1.1.1.27), encoded by 657323.3.peg.2020.
- H+ + lipoamide + pyruvate -> S-Acetyldihydrolipoamide + CO2 in the cytosol. pyruvate dehydrogenase (lipoamide) (EC 1.2.4.1), no gene assigned.
- S-Acetyldihydrolipoamide + CoA <-> Acetyl-CoA + dihydrolipoamide in the cytosol. pyruvate dehydrogenase (dihydrolipoamide) reversible (EC 2.3.1.12, 2.3.1.168), no gene assigned.
- dihydrolipoamide + NAD+ -> H+ + lipoamide + NADH in the cytosol. pyruvate dehydrogenase (dihydrolipoamide dehydrogenase), no gene assigned.
- ATP + phosphate + pyruvate -> AMP + H+ + Phosphoenolpyruvate + Diphosphate in the cytosol. Pyruvate,phosphate dikinase. (EC 2.7.9.1), encoded by 657323.3.peg.1516.
- ATP + D-Fructose 1-phosphate -> ADP + D-Fructose 1,6-bisphosphate + H+ in the cytosol. fructose-1-phosphate kinase (EC 2.7.1.56), encoded by 657323.3.peg.1528 or 657323.3.peg.3503.
- ATP + D-Glucose 1-phosphate + H+ -> ADP alpha-D-glucoside(2-) + Diphosphate in the cytosol. glucose-1-phosphate adenylyltransferase (EC 2.7.7.27), encoded by (657323.3.peg.1280 and 657323.3.peg.1281 and 657323.3.peg.1361) or (657323.3.peg.1361 and 657323.3.peg.1362).
- ATP + beta D-glucose -> ADP + beta-D-glucose 6-phosphate + H+ in the cytosol. ATPD-glucose 6-phosphotransferase, encoded by 657323.3.peg.1643.
- ATP + D-Tagatose 6-phosphate -> ADP + H+ + D-Tagatose 1,6-biphosphate in the cytosol. Phosphofructokinase (EC 2.7.1.11, 2.7.1.144, 2.7.1.56), encoded by 657323.3.peg.1298 or 657323.3.peg.1528 or 657323.3.peg.2734 or 657323.3.peg.3370 or 657323.3.peg.3503.